A KEGG organism pathway
Organism: Yersinia pseudotuberculosis MD67 (Prokaryotes > Bacteria > Enterobacteria > Yersinia)
Projected from a reference pathway through KEGG orthologs, so not all of it need apply to this organism.

Reaction sequence 1:
(1) D-Glucuronate <=> D-Fructuronate (R01482, EC 5.3.1.12). Catalysed by glucuronate isomerase: BZ21_2801.
(2) D-Fructuronate <=> D-Mannonate. D-Mannonate + NAD+ <=> D-Fructuronate + NADH + H+ (R02454, EC 1.1.1.57). Catalysed by fructuronate reductase: BZ21_588.
(3) D-Mannonate <=> 2-Dehydro-3-deoxy-D-gluconate. D-Mannonate <=> 2-Dehydro-3-deoxy-D-gluconate + H2O (R05606, EC 4.2.1.8). Catalysed by mannonate dehydratase: uxuA (BZ21_589).
(4) 2-Dehydro-3-deoxy-D-gluconate <=> 2-Dehydro-3-deoxy-6-phospho-D-gluconate. ATP + 2-Dehydro-3-deoxy-D-gluconate <=> ADP + 2-Dehydro-3-deoxy-6-phospho-D-gluconate (R01541, EC 2.7.1.45). Catalysed by 2-dehydro-3-deoxygluconokinase: BZ21_3183.
(5) 2-Dehydro-3-deoxy-6-phospho-D-gluconate <=> Pyruvate + D-Glyceraldehyde 3-phosphate. 2-Dehydro-3-deoxy-6-phospho-D-gluconate <=> D-Glyceraldehyde 3-phosphate + Pyruvate (R05605, EC 4.1.2.14). Catalysed by 2-dehydro-3-deoxyphosphogluconate aldolase / (4S)-4-hydroxy-2-oxoglutarate aldolase: eda (BZ21_1330).

Reaction sequence 2:
(1) D-Galacturonate <=> D-Tagaturonate (R01983, EC 5.3.1.12). Catalysed by glucuronate isomerase: BZ21_2801.
(2) D-Tagaturonate => D-Altronate. D-Altronate + NAD+ <=> D-Tagaturonate + NADH + H+ (R02555, EC 1.1.1.58). Catalysed by tagaturonate reductase: BZ21_2800.
(3) D-Altronate => 2-Dehydro-3-deoxy-D-gluconate. D-Altronate <=> 2-Dehydro-3-deoxy-D-gluconate + H2O (R01540, EC 4.2.1.7). Catalysed by altronate hydrolase: BZ21_2799.
(4) 2-Dehydro-3-deoxy-D-gluconate <=> 2-Dehydro-3-deoxy-6-phospho-D-gluconate. Reaction R01541 (BZ21_3183), as in step 4 of reaction sequence 1.
(5) 2-Dehydro-3-deoxy-6-phospho-D-gluconate <=> Pyruvate + D-Glyceraldehyde 3-phosphate. Reaction R05605 (eda), as in step 5 of reaction sequence 1.

Further reactions:
  UDP-glucose <=> UDP-glucuronate. UDP-glucose + H2O + 2 NAD+ <=> UDP-glucuronate + 2 NADH + 2 H+ (R00286, EC 1.1.1.22). Catalysed by UDPglucose 6-dehydrogenase: BZ21_1381.
  D-Xylulose <=> D-Xylulose 5-phosphate. ATP + D-Xylulose <=> ADP + D-Xylulose 5-phosphate (R01639, EC 2.7.1.17). Catalysed by xylulokinase: xylB (BZ21_3249), xylB (BZ21_597).
  Pectin => Pectate. Pectin + n H2O <=> n Methanol + Pectate (R02362, EC 3.1.1.11). Catalysed by pectinesterase: pemA (BZ21_3946).
  D-Glucose 1-phosphate => UDP-glucose. UTP + D-Glucose 1-phosphate <=> Diphosphate + UDP-glucose (R00289, EC 2.7.7.9). Catalysed by UTP--glucose-1-phosphate uridylyltransferase: galU (BZ21_889), galU (BZ21_890).
  3-Dehydro-L-gulonate => 3-Dehydro-L-gulonate 6-phosphate. 3-Dehydro-L-gulonate + ATP <=> 3-Dehydro-L-gulonate 6-phosphate + ADP (R07127, EC 2.7.1.53). Catalysed by L-xylulokinase: lyx (BZ21_4180).
  L-Xylulose <=> L-Xylulose 5-phosphate. ATP + L-Xylulose <=> ADP + L-Xylulose 5-phosphate (R01901, EC 2.7.1.53). Catalysed by L-xylulokinase: lyx.
  L-Xylulose <=> L-Xylulose 1-phosphate. ATP + L-Xylulose <=> ADP + L-Xylulose 1-phosphate (R01902, EC 2.7.1.5). Catalysed by rhamnulokinase: rhaB (BZ21_3755).
  L-Xylulose 1-phosphate <=> Glycerone phosphate + Glycolaldehyde (R01785, EC 4.1.2.19). Catalysed by rhamnulose-1-phosphate aldolase: rhaD (BZ21_3753).
  D-Xylose <=> D-Xylulose (R01432, EC 5.3.1.5). Catalysed by xylose isomerase: xylA (BZ21_3248).
  D-Xylulose <=> D-Lyxose (R01898, EC 5.3.1.15). Catalysed by D-lyxose ketol-isomerase: BZ21_3141.
  Pectate => 4-(4-Deoxy-alpha-D-gluc-4-enuronosyl)-D-galacturonate. Pectate <=> 4-(4-Deoxy-alpha-D-gluc-4-enuronosyl)-D-galacturonate + Pectate (R02361, EC 4.2.2.2, 4.2.2.9). Catalysed by pectate lyase: pelY (BZ21_3188); pectate disaccharide-lyase: BZ21_1644.
  4-(4-Deoxy-alpha-D-gluc-4-enuronosyl)-D-galacturonate => 5-Dehydro-4-deoxy-D-glucuronate. 4-(4-Deoxy-alpha-D-gluc-4-enuronosyl)-D-galacturonate <=> 2 5-Dehydro-4-deoxy-D-glucuronate (R04382, EC 4.2.2.6). Catalysed by oligogalacturonide lyase: ogl (BZ21_1654).
  5-Dehydro-4-deoxy-D-glucuronate <=> (4S)-4,6-Dihydroxy-2,5-dioxohexanoate (R04383, EC 5.3.1.17). Catalysed by 4-deoxy-L-threo-5-hexosulose-uronate ketol-isomerase: kduI (BZ21_1642).
  Digalacturonate => 4-Deoxy-L-threo-hex-4-enopyranuronate. Digalacturonate <=> 4-Deoxy-L-threo-hex-4-enopyranuronate + D-Galacturonate (R13198, EC 4.2.2.6). Catalysed by oligogalacturonide lyase: ogl.
  4-Deoxy-L-threo-hex-4-enopyranuronate <=> 5-Dehydro-4-deoxy-D-glucuronate (R13196, EC 4.2.99.25). Catalysed by unsaturated pyranuronate lyase: BZ21_1641.
  2-Dehydro-3-deoxy-D-gluconate <=> (4S)-4,6-Dihydroxy-2,5-dioxohexanoate. 2-Dehydro-3-deoxy-D-gluconate + NAD+ <=> (4S)-4,6-Dihydroxy-2,5-dioxohexanoate + NADH + H+ (R01542, EC 1.1.1.127). Catalysed by 2-dehydro-3-deoxy-D-gluconate 5-dehydrogenase: kduD (BZ21_1643), kduD (BZ21_2400).
  D-Ribulose 5-phosphate <=> D-Xylulose 5-phosphate (R01529, EC 5.1.3.1). Catalysed by ribulose-phosphate 3-epimerase: rpe (BZ21_3079).
  D-Ribulose <=> D-Ribulose 5-phosphate. ATP + D-Ribulose <=> ADP + D-Ribulose 5-phosphate (R01526, EC 2.7.1.16, 2.7.1.47). Catalysed by L-ribulokinase: araB (BZ21_1454); D-ribulokinase: fGGY (BZ21_2920).
  L-Arabinose <=> L-Ribulose (R01761, EC 5.3.1.4). Catalysed by L-arabinose isomerase: BZ21_1453.
  L-Ribulose <=> L-Ribulose 5-phosphate. ATP + L-Ribulose <=> ADP + L-Ribulose 5-phosphate (R02439, EC 2.7.1.16). Catalysed by L-ribulokinase: araB.
  L-Ribulose 5-phosphate <=> L-Xylulose 5-phosphate (R03244, EC 5.1.3.22). Catalysed by L-ribulose-5-phosphate 3-epimerase: BZ21_1.
  L-Ribulose 5-phosphate <=> D-Xylulose 5-phosphate (R05850, EC 5.1.3.4). Catalysed by L-ribulose-5-phosphate 4-epimerase: araD (BZ21_1432), araD (BZ21_7).
  D-Arabitol <=> D-Xylulose. D-Arabitol + NAD+ <=> D-Xylulose + NADH + H+ (R05604, EC 1.1.1.11). Catalysed by D-arabinitol 4-dehydrogenase: BZ21_1524.

This pathway is Pentose and glucuronate interconversions - Yersinia pseudotuberculosis MD67.
KEGG pathway ypu00040
Class: Metabolism > Carbohydrate metabolism

Modules complete in this genome:
  Glucuronate degradation, glucuronate => pyruvate + glyceraldehyde-3P (M00061)
  Galacturonate degradation, bacteria, galacturonate => pyruvate + glyceraldehyde-3P (M00631)
